Lactobacillus paracasei subsp. paracasei Lpp46 (Tjmoutinho/Lactobacillus): Riboflavin metabolism
Organism: Lacticaseibacillus paracasei subsp. paracasei Lpp46
3 reactions and 2 genes.
The model file names no subsystems; reactions are grouped by the subsystem or pathway that their identifiers have in BiGG, VMH, KEGG or MetaCyc, so a group may be only a fragment of its pathway.

1. ATP:riboflavin 5'-phosphotransferase, EC 2.7.1.26
   ATP + Riboflavin <-> ADP + FMN + H+  (cytosol)
   Genes: 1256222_._3_._peg_._1188 and 1256222_._3_._peg_._1188

2. ATP:FMN adenylyltransferase, EC 2.7.7.2
   ATP + FMN -> PPi + FAD  (cytosol)
   Genes: 1256222_._3_._peg_._1188 and 1256222_._3_._peg_._1188

3. 2,5-Diamino-6-hydroxy-4-(5-phosphoribosylamino)-pyrimidine 2-aminohydrolase, EC 3.5.4.26
   H2O + H+ + 2,5-Diamino-6-(5'-phosphoribosylamino)-4-pyrimidineone -> NH3 + 5-Amino-6--5-phosphoribosylaminouracil  (cytosol)
   Genes: 1256222_._3_._peg_._2591